Path2Models BMID000000140521: Pyrimidine metabolism
Organism: Tepidanaerobacter acetatoxydans (strain DSM 21804 / JCM 16047 / Re1)
61 reactions and 38 genes.
The model assigns no subsystems; reactions are grouped by the KEGG pathway of their KEGG reaction, so a group may be only a fragment of its pathway. Arrows are two-way because the pipeline did not curate directions.

- UDP + ADP <-> ATP + UMP(2-) in the intracellular. ATP:UMP phosphotransferase (EC 2.7.4.14, 2.7.4.22, 2.7.4.25, 2.7.4.4), encoded by TepRe1_1256 or TepRe1_1344.
- uracil + 5-phosphoribosyl diphosphate <-> diphosphate(3-) + UMP(2-) in the intracellular. UMP:diphosphate phospho-alpha-D-ribosyltransferase (EC 2.4.2.9), encoded by TepRe1_1476 or TepRe1_2110.
- orotate + 5-phosphoribosyl diphosphate <-> diphosphate(3-) + orotidine 5'-phosphate(3-) in the intracellular. Orotidine-5'-phosphate:diphosphate phospho-alpha-D-ribosyl-transferase (EC 2.4.2.10), encoded by TepRe1_2462.
- H(+) + orotidine 5'-phosphate(3-) <-> CO(2) + UMP(2-) in the intracellular. orotidine-5'-phosphate carboxy-lyase (UMP-forming) (EC 4.1.1.23), encoded by TepRe1_2463.
- H(+) + ADP + UMP(2-) <-> uridine + ATP in the intracellular. ATP:uridine 5'-phosphotransferase (EC 2.7.1.48), encoded by TepRe1_0807.
- 2 H(+) + UDP + UMP(2-) <-> UTP (3-) + uridine in the intracellular. UTP:uridine 5'-phosphotransferase (EC 2.7.1.48), encoded by TepRe1_0807.
- H(+) + uridine + GTP <-> H(+) + GDP(2-) + UMP(2-) in the intracellular. GTP:uridine 5'-phosphotransferase (EC 2.7.1.48), encoded by TepRe1_0807.
- H(+) + cytidine + GTP <-> H(+) + GDP(2-) + CMP in the intracellular. GTP:cytidine 5'-phosphotransferase (EC 2.7.1.-, 2.7.1.48), encoded by TepRe1_0807.
- 2 H(+) + UMP(2-) + IDP <-> uridine + ITP(3-) in the intracellular. ITP:uridine 5'-phosphotransferase (EC 2.7.1.48), encoded by TepRe1_0807.
- 2 H(+) + CMP + IDP <-> cytidine + ITP(3-) in the intracellular. ITP:cytidine 5'-phosphotransferase (EC 2.7.1.48), encoded by TepRe1_0807.
- H(+) + CMP + ADP <-> ATP + cytidine in the intracellular. ATP:cytidine 5'-phosphotransferase (EC 2.7.1.-, 2.7.1.48, 2.7.1.76), encoded by TepRe1_0807.
- 2 H(+) + UDP + CMP <-> UTP (3-) + cytidine in the intracellular. UTP:cytidine 5'-phosphotransferase (EC 2.7.1.48), encoded by TepRe1_0807.
- H(+) + CMP + dADP <-> dATP + cytidine in the intracellular. dATP:cytidine 5'-phosphotransferase (EC 2.7.1.48), encoded by TepRe1_0807.
- 2 H(+) + CMP + dGDP <-> cytidine + dGTP(3-) in the intracellular. dGTP:cytidine 5'-phosphotransferase (EC 2.7.1.48), encoded by TepRe1_0807.
- 2 H(+) + dTDP + CMP <-> cytidine + dTTP(3-) in the intracellular. dTTP:cytidine 5'-phosphotransferase (EC 2.7.1.48), encoded by TepRe1_0807.
- 2 H(+) + CMP + dCDP <-> cytidine + dCTP(3-) in the intracellular. dCTP:cytidine 5'-phosphotransferase (EC 2.7.1.48), encoded by TepRe1_0807.
- 2 H(+) + CMP + dUDP <-> cytidine + dUTP(3-) in the intracellular. dUTP:cytidine 5'-phosphotransferase (EC 2.7.1.48), encoded by TepRe1_0807.
- H2O + CMP <-> cytidine + phosphate in the intracellular. Cytidine-5'-monophosphate phosphohydrolase (EC 3.1.3.1, 3.1.3.2, 3.1.3.5), encoded by TepRe1_1333.
- H(+) + H2O + cytidine <-> NH4(+) + uridine in the intracellular. Cytidine aminohydrolase (EC 3.5.4.5), encoded by TepRe1_1993.
- 2 H(+) + CTP(3-) + ADP + phosphate <-> UTP (3-) + NH4(+) + ATP in the intracellular. UTP:ammonia ligase (ADP-forming) (EC 6.3.4.2), encoded by TepRe1_2458.
- H(+) + H2O + dCMP(2-) <-> NH4(+) + dUMP in the intracellular. dCMP aminohydrolase (EC 3.5.4.12, 3.5.4.14), encoded by TepRe1_2102.
- H(+) + (6R)-5,10-methylenetetrahydrofolate + dUMP + NADPH <-> dTMP + NADP(+) + (6S)-5,6,7,8-tetrahydrofolate in the intracellular. 5,10-methylenetetrahydrofolate,NADPH:dUMP C-methyltransferase (EC 2.1.1.148), encoded by TepRe1_2170.
- dTDP + ADP <-> dTMP + ATP in the intracellular. ATP:dTMP phosphotransferase (EC 2.7.4.12, 2.7.4.9), encoded by TepRe1_0010.
- H2O + dTMP <-> thymidine + phosphate in the intracellular. Thymidylate 5'-phosphohydrolase (EC 3.1.3.35, 3.1.3.5), encoded by TepRe1_1333.
- H(+) + dTMP + ADP <-> ATP + thymidine in the intracellular. ATP:thymidine 5'-phosphotransferase (EC 2.7.1.21), encoded by TepRe1_2194.
- H(+) + thioredoxin disulfide + NADPH <-> thioredoxin + NADP(+) in the intracellular. NADPH:oxidized-thioredoxin oxidoreductase (EC 1.6.4.5, 1.8.1.9), encoded by TepRe1_0231 or TepRe1_2566.
- thioredoxin + UDP <-> thioredoxin disulfide + H2O + dUDP in the intracellular. 2'-Deoxyuridine 5'-diphosphate:oxidized-thioredoxin 2'-oxidoreductase (EC 1.17.4.1), encoded by TepRe1_2195.
- 2 H(+) + dUDP + UMP(2-) <-> uridine + dUTP(3-) in the intracellular. dUTP:uridine 5'-phosphotransferase (EC 2.7.1.48), encoded by TepRe1_0807.
- thioredoxin disulfide + H2O + dUTP(3-) <-> UTP (3-) + thioredoxin in the intracellular. 2'-Deoxyuridine 5'-triphosphate:oxydized-thioredoxin 2'-oxidoreductase (EC 1.17.4.2), encoded by TepRe1_1947.
- thioredoxin + CTP(3-) <-> thioredoxin disulfide + H2O + dCTP(3-) in the intracellular. 2'-Deoxyuridine 5'-triphosphate:oxydized-thioredoxin 2'-oxidoreductase (EC 1.17.4.2), encoded by TepRe1_1947.
- 2 H(+) + dCDP + UMP(2-) <-> uridine + dCTP(3-) in the intracellular. dCTP:uridine 5'-phosphotransferase (EC 2.7.1.48), encoded by TepRe1_0807.
- diphosphate(3-) + DNA <-> dCTP(3-) + DNA in the intracellular. Deoxycytidine triphosphate:DNA deoxynucleotidyltransferase (DNA-directed) (EC 2.7.7.7), encoded by TepRe1_0002 or TepRe1_0013 or TepRe1_0708 or TepRe1_1086 or TepRe1_1265 or TepRe1_1612 or TepRe1_2336.
- diphosphate(3-) + DNA <-> dTTP(3-) + DNA in the intracellular. deoxythymidine triphosphate:DNA deoxynucleotidyltransferase (DNA-directed) (EC 2.7.7.7), encoded by TepRe1_0002 or TepRe1_0013 or TepRe1_0708 or TepRe1_1086 or TepRe1_1265 or TepRe1_1612 or TepRe1_2336.
- 2 H(+) + dTDP + UMP(2-) <-> uridine + dTTP(3-) in the intracellular. dTTP:uridine 5'-phosphotransferase (EC 2.7.1.48), encoded by TepRe1_0807.
- H(+) + dADP + UMP(2-) <-> dATP + uridine in the intracellular. dATP:uridine 5'-phosphotransferase (EC 2.7.1.48), encoded by TepRe1_0807.
- 2 H(+) + dGDP + UMP(2-) <-> uridine + dGTP(3-) in the intracellular. dGTP:uridine 5'-phosphotransferase (EC 2.7.1.48), encoded by TepRe1_0807.
- H2O + UMP(2-) <-> uridine + phosphate in the intracellular. Uridine 5'-monophosphate phosphohydrolase (EC 3.1.3.1, 3.1.3.2, 3.1.3.25, 3.1.3.31, 3.1.3.5, 3.1.4.16), encoded by TepRe1_1333.
- thioredoxin + CDP <-> thioredoxin disulfide + H2O + dCDP in the intracellular. 2'-Deoxycytidine diphosphate:oxidized-thioredoxin 2'-oxidoreductase (EC 1.17.4.1), encoded by TepRe1_2195.
- dCDP + ADP <-> dCMP(2-) + ATP in the intracellular. ATP:dCMP phosphotransferase (EC 2.7.4.14, 2.7.4.25, 2.7.4.-), encoded by TepRe1_1344.
- H2O + dCMP(2-) <-> 2'-deoxycytidine + phosphate in the intracellular. 2'-Deoxycytidine 5'-monophosphate phosphohydrolase (EC 3.1.3.-, 3.1.3.5), encoded by TepRe1_1333.
- H(+) + H2O + 2'-deoxycytidine <-> NH4(+) + 2'-deoxyuridine in the intracellular. Deoxycytidine aminohydrolase (EC 3.5.4.14, 3.5.4.5), encoded by TepRe1_1993.
- H(+) + dUMP + ADP <-> ATP + 2'-deoxyuridine in the intracellular. ATP:deoxyuridine 5'-phosphotransferase (EC 2.7.1.21, 2.7.1.76), encoded by TepRe1_2194.
- 2'-deoxyuridine + phosphate <-> uracil + 2-deoxy-alpha-D-ribose 1-phosphate(2-) in the intracellular. deoxyuridine:orthophosphate 2-deoxy-D-ribosyltransferase (EC 2.4.2.1, 2.4.2.2, 2.4.2.23, 2.4.2.4), encoded by TepRe1_1990.
- H2O + dCDP <-> H(+) + dCMP(2-) + phosphate in the intracellular. dCDP nucleotidohydrolase (EC 3.6.1.12, 3.6.1.15, 3.6.1.19, 3.6.1.6, 3.6.1.9), encoded by TepRe1_1344.
- diphosphate(3-) + A 3'-phosphopolynucleotide <-> UTP (3-) + A 3'-phosphopolynucleotide in the intracellular. UTP:RNA uridylyltransferase (EC 2.7.7.48, 2.7.7.52, 2.7.7.6), encoded by TepRe1_0181 or TepRe1_0182 or TepRe1_0217 or TepRe1_1471.
- UDP + A 3'-phosphopolynucleotide <-> A 3'-phosphopolynucleotide + phosphate in the intracellular. polyribonucleotide:phosphate uridylyltransferase (EC 2.7.7.8), encoded by TepRe1_1276.
- A 3'-phosphopolynucleotide + CTP(3-) <-> diphosphate(3-) + A 3'-phosphopolynucleotide in the intracellular. CTP:RNA cytidylyltransferase (DNA-directed) (EC 2.7.7.48, 2.7.7.6), encoded by TepRe1_0181 or TepRe1_0182 or TepRe1_0217 or TepRe1_1471.
- CDP + A 3'-phosphopolynucleotide <-> A 3'-phosphopolynucleotide + phosphate in the intracellular. polyribonucleotide:phosphate cytidylyltransferase (EC 2.7.7.8), encoded by TepRe1_1276.
- H2O + dUTP(3-) <-> H(+) + diphosphate(3-) + dUMP in the intracellular. dUTP nucleotidohydrolase (EC 3.6.1.19, 3.6.1.23), encoded by TepRe1_1279 or TepRe1_0602.
- dUDP + ADP <-> dUMP + ATP in the intracellular. ATP:dUMP phosphotransferase (EC 2.7.4.14, 2.7.4.22, 2.7.4.25, 2.7.4.4, 2.7.4.9, 2.7.4.-), encoded by TepRe1_0010.
- H(+) + diphosphate(3-) + UMP(2-) <-> UTP (3-) + H2O in the intracellular. Uridine triphosphate pyrophosphohydrolase (EC 3.1.3.31, 3.1.4.1, 3.6.1.19, 3.6.1.23, 3.6.1.8, 3.6.1.9), encoded by TepRe1_0602.
- 2 H(+) + CTP(3-) + ADP + L-glutamate + phosphate <-> UTP (3-) + H2O + ATP + L-glutamine zwitterion in the intracellular. UTP:L-glutamine amido-ligase (ADP-forming) (EC 6.3.4.2), encoded by TepRe1_2458.
- H2O + 2 ATP + L-glutamine zwitterion + bicarbonate <-> 2 H(+) + carbamoyl phosphate(2-) + 2 ADP + L-glutamate + phosphate in the intracellular. hydrogen-carbonate:L-glutamine amido-ligase (ADP-forming, carbamate-phosphorylating) (EC 6.3.5.5), encoded by TepRe1_2466.
- H(+) + N-carbamoyl-L-aspartate(2-) + phosphate <-> carbamoyl phosphate(2-) + L-aspartate(1-) in the intracellular. carbamoyl-phosphate:L-aspartate carbamoyltransferase (EC 2.1.3.2), encoded by TepRe1_2468.
- cytidine + phosphate <-> alpha-D-ribose 1-phosphate(2-) + cytosine in the intracellular. Cytidine:orthophosphate alpha-D-ribosyltransferase (EC 2.4.2.2), encoded by TepRe1_1992.
- H2O + cytidine <-> beta-D-ribose + cytosine in the intracellular. Cytidine ribohydrolase (EC 3.2.2.1, 3.2.2.3, 3.2.2.8), encoded by TepRe1_1992.
- orotate + succinate(2-) <-> (S)-dihydroorotate + fumarate(2-) in the intracellular. (S)-dihydroorotate:fumarate oxidoreductase (EC 1.3.98.1), encoded by TepRe1_2464.
- H2O + (S)-dihydroorotate <-> H(+) + N-carbamoyl-L-aspartate(2-) in the intracellular. (S)-dihydroorotate amidohydrolase (EC 3.5.2.3), encoded by TepRe1_2467.
- orotate + a quinol <-> a quinone + (S)-dihydroorotate in the intracellular. (S)-dihydroorotate:quinone oxidoreductase (EC 1.3.5.2), encoded by TepRe1_2464.
- H(+) + NADH(2-) + orotate <-> (S)-dihydroorotate + NAD(+) in the intracellular. (S)-dihydroorotate:NAD+ oxidoreductase (EC 1.3.1.14, 1.3.3.2, 1.3.99.11), encoded by TepRe1_2464.
- CDP + ADP <-> ATP + CMP in the intracellular. ATP:CMP phosphotransferase (EC 2.7.4.14, 2.7.4.25, 2.7.4.3), encoded by TepRe1_1344.

Genes: TepRe1_2195, TepRe1_1256, TepRe1_1344, TepRe1_2170, TepRe1_2466, TepRe1_2468, TepRe1_2467, TepRe1_2464, TepRe1_2462, TepRe1_1276, TepRe1_0181, TepRe1_0182, TepRe1_0217, TepRe1_1471, TepRe1_2458, TepRe1_1476, TepRe1_2110, TepRe1_0807, TepRe1_1333, TepRe1_1993, TepRe1_1992, TepRe1_0231, TepRe1_2566, TepRe1_1947, TepRe1_0002, TepRe1_0013, TepRe1_0708, TepRe1_1086, TepRe1_1265, TepRe1_1612, TepRe1_2336, TepRe1_2102, TepRe1_1279, TepRe1_0602, TepRe1_0010, TepRe1_2194, TepRe1_1990, TepRe1_2463